bin89.mdl (vicru93/Community-scale-metabolic-modelling-in-AD): Nicotinate and nicotinamide metabolism
Organism: an organism or community that the file does not name
14 reactions and 27 genes.
The model file names no subsystems; reactions are grouped by the subsystem or pathway that their identifiers have in BiGG, VMH, KEGG or MetaCyc, so a group may be only a fragment of its pathway.

1. Nicotinate-nucleotide:pyrophosphate phosphoribosyltransferase (carboxylating), EC 2.4.2.19
   H+ + PRPP + Quinolinate -> CO2 + PPi + Nicotinate ribonucleotide  (cytosol)
   Genes: bin89.fa_assembly.RAST.CDS.1496_mRNA and bin89.fa_assembly.RAST.CDS.1496
   Rhea 12735, 12736; KEGG R03348; MetaNetX MNXR101980

2. Nicotinate D-ribonucleotide phosphohydrolase, EC 3.1.3.5
   H2O + Nicotinate ribonucleotide -> Phosphate + Nicotinate D-ribonucleoside  (cytosol)
   Genes: (bin89.fa_assembly.RAST.CDS.171 and bin89.fa_assembly.RAST.CDS.171_mRNA) or (bin89.fa_assembly.RAST.CDS.1715_mRNA and bin89.fa_assembly.RAST.CDS.1715) or (bin89.fa_assembly.RAST.CDS.195 and bin89.fa_assembly.RAST.CDS.195_mRNA)
   Rhea 30938; KEGG R03346; MetaNetX MNXR102027

3. Nicotinate D-ribonucleoside:orthophosphate ribosyltransferase, EC 2.4.2.1
   Phosphate + Nicotinate D-ribonucleoside <-> H+ + Niacin + Ribose 1-phosphate  (cytosol)
   Genes: bin89.fa_assembly.RAST.CDS.1764 and bin89.fa_assembly.RAST.CDS.728 and bin89.fa_assembly.RAST.CDS.1764_mRNA and bin89.fa_assembly.RAST.CDS.2214_mRNA and bin89.fa_assembly.RAST.CDS.2214 and bin89.fa_assembly.RAST.CDS.728_mRNA
   KEGG R02295; MetaNetX MNXR102011

4. Nicotinate D-ribonucleotide:diphosphate phosphoribosyltransferase, EC 2.4.2.11
   PRPP + Niacin -> PPi + Nicotinate ribonucleotide  (cytosol)
   Rhea 36166, 13396; KEGG R01724; MetaNetX MNXR101910, MNXR101909

5. Nicotinamide-D-ribonucleotide amidohydrolase, EC 3.5.1.42
   H2O + Nicotinamide ribonucleotide <-> NH3 + Nicotinate ribonucleotide  (cytosol)
   Genes: bin89.fa_assembly.RAST.CDS.3009
   Rhea 12403, 12401; KEGG R02322; MetaNetX MNXR101969

6. ATP:nicotinamide-nucleotide adenylyltransferase, EC 2.7.7.1, 2.7.7.18
   ATP + Nicotinate ribonucleotide <-> PPi + Deamido-NAD  (cytosol)
   Genes: bin89.fa_assembly.RAST.CDS.1174 and bin89.fa_assembly.RAST.CDS.1174_mRNA
   Rhea 22863, 22861; KEGG R03005; MetaNetX MNXR101978

7. Deamido-NAD+:L-glutamine amido-ligase (AMP-forming), EC 6.3.5.1
   H2O + ATP + L-Glutamine + Deamido-NAD -> NAD + PPi + AMP + L-Glutamate + 2 H+  (cytosol)
   Genes: bin89.fa_assembly.RAST.CDS.1975 and bin89.fa_assembly.RAST.CDS.1976
   Rhea 24387, 24385; KEGG R00257; MetaNetX MNXR97678

8. deamido-NAD+:ammonia ligase (AMP-forming), EC 6.3.1.5, 6.3.5.1
   ATP + NH3 + Deamido-NAD -> NAD + PPi + AMP + 2 H+  (cytosol)
   Genes: bin89.fa_assembly.RAST.CDS.1975 and bin89.fa_assembly.RAST.CDS.1976 and bin89.fa_assembly.RAST.CDS.3203 and bin89.fa_assembly.RAST.CDS.3203_mRNA
   Rhea 21191, 21189; KEGG R00189; MetaNetX MNXR101897

9. N-Ribosylnicotinamide:orthophosphate ribosyltransferase, EC 2.4.2.1
   Phosphate + N-Ribosylnicotinamide <-> H+ + Nicotinamide + Ribose 1-phosphate  (cytosol)
   Genes: bin89.fa_assembly.RAST.CDS.1764 and bin89.fa_assembly.RAST.CDS.728 and bin89.fa_assembly.RAST.CDS.1764_mRNA and bin89.fa_assembly.RAST.CDS.2214_mRNA and bin89.fa_assembly.RAST.CDS.2214 and bin89.fa_assembly.RAST.CDS.728_mRNA
   KEGG R02294; MetaNetX MNXR103048

10. ATP:NAD+ 2'-phosphotransferase, EC 2.7.1.23
   ATP + NAD <-> NADP + ADP + H+  (cytosol)
   Genes: bin89.fa_assembly.RAST.CDS.117_mRNA and bin89.fa_assembly.RAST.CDS.117
   Rhea 18630, 18632; KEGG R00104; MetaNetX MNXR101882

11. L-aspartate:oxygen oxidoreductase, EC 1.4.3.16
   O2 + L-Aspartate -> H2O2 + H+ + Iminoaspartate  (cytosol)
   Genes: bin89.fa_assembly.RAST.CDS.433_mRNA and bin89.fa_assembly.RAST.CDS.433
   Rhea 25877, 25879; KEGG R00481; MetaNetX MNXR96094

12. Nicotinamide ribonucleotide phosphohydrolase, EC 3.1.3.5
   H2O + Nicotinamide ribonucleotide -> Phosphate + N-Ribosylnicotinamide  (cytosol)
   Genes: (bin89.fa_assembly.RAST.CDS.171 and bin89.fa_assembly.RAST.CDS.171_mRNA) or (bin89.fa_assembly.RAST.CDS.1715_mRNA and bin89.fa_assembly.RAST.CDS.1715)
   Rhea 30818, 30816; KEGG R02323; MetaNetX MNXR101970

13. ATP:N-ribosylnicotinamide 5'-phosphotransferase, EC 2.7.1.22
   ATP + N-Ribosylnicotinamide -> ADP + H+ + Nicotinamide ribonucleotide  (cytosol)
   Genes: bin89.fa_assembly.RAST.CDS.1371_mRNA and bin89.fa_assembly.RAST.CDS.1371
   Rhea 14020, 14018; KEGG R02324; MetaNetX MNXR104069

14. ATP:nicotinamide-nucleotide adenylyltransferase, EC 2.7.7.1, 2.7.7.18
   ATP + Nicotinamide ribonucleotide -> NAD + PPi  (cytosol)
   Genes: bin89.fa_assembly.RAST.CDS.1174 and bin89.fa_assembly.RAST.CDS.1174_mRNA
   Rhea 21361, 21363; KEGG R00137; MetaNetX MNXR95841